Vitamin B12 metabolism in Kandleria vitulina DSM 20405
Subsystem of AGORA 1.03 Kandleria vitulina DSM 20405, a genome-scale metabolic model of Kandleria vitulina DSM 20405. It holds 5 reactions.

1. Cobinamide adenyltransferase, EC 2.5.1.17
   ATP + Cobinamide + proton ⇌ Adenosyl cobinamide + triphosphate(5-)  (cytosol)
   Genes: unknown gene

2. Adenosyl cobinamide kinase, EC 2.7.1.156
   Adenosyl cobinamide + ATP → Adenosyl cobinamide phosphate + ADP + proton  (cytosol)
   Genes: unknown gene

3. Adenosyl cobinamide phosphate guanyltransferase, EC 2.7.7.62
   Adenosyl cobinamide phosphate + GTP + proton → Adenosine-GDP-cobinamide + Diphosphate  (cytosol)
   Genes: unknown gene

4. Adenosylcobalamin 5-phosphate synthase, EC 2.7.8.26
   Adenosine-GDP-cobinamide + N1-(alpha-D-ribosyl)-5,6-dimethylbenzimidazole → Adenosylcobalamin + GMP + proton  (cytosol)
   Genes: unknown gene

5. alpha-ribazole 5-phosphate phosphatase, EC 3.1.3.73
   N1-(5-Phospho-alpha-D-ribosyl)-5,6-dimethylbenzimidazole + Water → hydrogenphosphate + N1-(alpha-D-ribosyl)-5,6-dimethylbenzimidazole  (cytosol)
   Genes: unknown gene